EMBL GEMs Fusobacterium necrophorum subsp funduliforme ATCC 51357: Cofactor and Prosthetic Group Biosynthesis
Organism: Fusobacterium necrophorum subsp funduliforme ATCC 51357
90 reactions and 68 genes.
The model file names no subsystems; reactions are grouped by the subsystem or pathway that their identifiers have in BiGG, VMH, KEGG or MetaCyc, so a group may be only a fragment of its pathway.

1. 4-amino-4-deoxychorismate synthase (ADCS), EC 2.6.1.85
   Chorismate + L-Glutamine → 4-amino-4-deoxychorismate + L-Glutamate  (cytosol)

2. 4-aminobenzoate synthase (ADCL), EC 4.1.3.38
   4-amino-4-deoxychorismate → 4-Aminobenzoate + H+ + Pyruvate  (cytosol)
   Genes: WP_005957251.1 or WP_005957487.1

3. 1-deoxy-D-xylulose 5-phosphate synthase (DXPS), EC 2.2.1.7
   Glyceraldehyde 3-phosphate + H+ + Pyruvate → CO2 + 1-deoxy-D-xylulose 5-phosphate  (cytosol)
   Genes: WP_005959350.1 or WP_005959666.1

4. 1-deoxy-D-xylulose reductoisomerase (DXPRIi), EC 1.1.1.267
   1-deoxy-D-xylulose 5-phosphate + H+ + Nicotinamide adenine dinucleotide phosphate - reduced → 2-C-methyl-D-erythritol 4-phosphate + Nicotinamide adenine dinucleotide phosphate  (cytosol)
   Genes: WP_005957597.1

5. 2-C-methyl-D-erythritol 4-phosphate cytidylyltransferase (MEPCT), EC 2.7.7.60
   2-C-methyl-D-erythritol 4-phosphate + CTP + H+ → 4-(cytidine 5'-diphospho)-2-C-methyl-D-erythritol + Diphosphate  (cytosol)
   Genes: WP_005956677.1

6. 4-(cytidine 5'-diphospho)-2-C-methyl-D-erythritol kinase (CDPMEK), EC 2.7.1.148
   4-(cytidine 5'-diphospho)-2-C-methyl-D-erythritol + ATP → 2-phospho-4-(cytidine 5'-diphospho)-2-C-methyl-D-erythritol + ADP + H+  (cytosol)
   Genes: WP_005958681.1

7. 2-C-methyl-D-erythritol 2,4-cyclodiphosphate synthase (MECDPS), EC 4.6.1.12
   2-phospho-4-(cytidine 5'-diphospho)-2-C-methyl-D-erythritol → 2-C-methyl-D-erythritol 2,4-cyclodiphosphate + CMP  (cytosol)
   Genes: WP_005955939.1

8. 2C-methyl-D-erythritol 2,4 cyclodiphosphate dehydratase (MECDPDH2)
   2-C-methyl-D-erythritol 2,4-cyclodiphosphate + Nicotinamide adenine dinucleotide - reduced → 1-hydroxy-2-methyl-2-(E)-butenyl 4-diphosphate + H2O + Nicotinamide adenine dinucleotide  (cytosol)
   Genes: WP_005958407.1

9. 1-hydroxy-2-methyl-2-(E)-butenyl 4-diphosphate reductase (dmpp) (DMPPS), EC 1.17.1.2
   H+ + 1-hydroxy-2-methyl-2-(E)-butenyl 4-diphosphate + Nicotinamide adenine dinucleotide - reduced → Dimethylallyl diphosphate + H2O + Nicotinamide adenine dinucleotide  (cytosol)
   Genes: WP_005958022.1

10. Dimethylallyltranstransferase (DMATT), EC 2.5.1.1
   Dimethylallyl diphosphate + Isopentenyl diphosphate → Geranyl diphosphate + Diphosphate  (cytosol)
   Genes: WP_005957243.1

11. Geranyltranstransferase (GRTT), EC 2.5.1.10
   Geranyl diphosphate + Isopentenyl diphosphate → Farnesyl diphosphate + Diphosphate  (cytosol)
   Genes: WP_005957243.1

12. Octaprenyl pyrophosphate synthase (OCTDPS), EC 2.5.1.90
   Farnesyl diphosphate + 5 Isopentenyl diphosphate → All-trans-Octaprenyl diphosphate + 5 Diphosphate  (cytosol)

13. 1,4-dihydroxy-2-naphthoate octaprenyltransferase (DHNAOT4), EC 2.5.1.74
   1,4-Dihydroxy-2-naphthoate + H+ + All-trans-Octaprenyl diphosphate → 2-Demethylmenaquinol 8 + CO2 + Diphosphate  (cytosol)

14. S-adenosylmethione:2-demthylmenaquinole methyltransferase (menaquinone 8) (AMMQLT8), EC 2.1.1.163
   2-Demethylmenaquinol 8 + S-Adenosyl-L-methionine → S-Adenosyl-L-homocysteine + H+ + Menaquinol 8  (cytosol)
   Genes: WP_005956833.1

15. Undecaprenyl diphosphate synthase (UDCPDPS), EC 2.5.1, 2.5.1.31, 2.5.1.
   Farnesyl diphosphate + 8 Isopentenyl diphosphate → 8 Diphosphate + Undecaprenyl diphosphate  (cytosol)
   Genes: WP_005956060.1

16. 1-hydroxy-2-methyl-2-(E)-butenyl 4-diphosphate reductase (ipdp) (IPDPS), EC 1.17.1.2
   H+ + 1-hydroxy-2-methyl-2-(E)-butenyl 4-diphosphate + Nicotinamide adenine dinucleotide - reduced → H2O + Isopentenyl diphosphate + Nicotinamide adenine dinucleotide  (cytosol)
   Genes: WP_005958022.1

17. Pyridoxine 5'-phosphate synthase (PDX5PS)
   1-deoxy-D-xylulose 5-phosphate + Nicotinamide adenine dinucleotide + O-Phospho-4-hydroxy-L-threonine → CO2 + H+ + 2 H2O + Nicotinamide adenine dinucleotide - reduced + Pyridoxine 5'-phosphate + Phosphate  (cytosol)
   Genes: WP_005958252.1

18. Pyridoxine 5'-phosphate oxidase (PDX5POi), EC 1.4.3.5
   O2 + Pyridoxine 5'-phosphate → Hydrogen peroxide + Pyridoxal 5'-phosphate  (cytosol)

19. Pyridoxal 5-phosphate phosphatase (PYDXPP), EC 3.1.3.74
   H2O + Pyridoxal 5'-phosphate → Phosphate + Pyridoxal  (cytosol)
   Genes: WP_005957496.1 or WP_005959619.1 or WP_005959632.1 or WP_035907662.1

20. Pyridoxal kinase (PYDXK), EC 2.7.1.35
   ATP + Pyridoxal → ADP + H+ + Pyridoxal 5'-phosphate  (cytosol)
   Genes: WP_005959363.1

21. Pyridoxine 5-phosphate phosphatase (PDXPP), EC 3.1.3.74
   H2O + Pyridoxine 5'-phosphate → Phosphate + Pyridoxine  (cytosol)
   Genes: WP_005957496.1

22. Pyridoxine kinase (PYDXNK), EC 2.7.1.35
   ATP + Pyridoxine → ADP + H+ + Pyridoxine 5'-phosphate  (cytosol)
   Genes: WP_005959363.1

23. Thiazole phosphate synthesis (THZPSN)
   ATP + L-Cysteine + 1-deoxy-D-xylulose 5-phosphate + L-Tyrosine → 4-Methyl-5-(2-phosphoethyl)-thiazole + L-Alanine + AMP + CO2 + H+ + H2O + Diphosphate + 4-Hydroxy-benzyl alcohol  (cytosol)
   Genes: WP_005960169.1

24. Thiamine-phosphate diphosphorylase (TMPPP), EC 2.5.1.3
   2-Methyl-4-amino-5-hydroxymethylpyrimidine diphosphate + 4-Methyl-5-(2-phosphoethyl)-thiazole + H+ → Diphosphate + Thiamin monophosphate  (cytosol)
   Genes: WP_005952821.1

25. Thiamine-phosphate kinase (TMPK), EC 2.7.4.16
   ATP + Thiamin monophosphate → ADP + Thiamine diphosphate  (cytosol)

26. Thiazole phosphate synthesis (THZPSN3)
   ATP + Dehydroglycine + 1-deoxy-D-xylulose 5-phosphate + H+ + IscS with bound sulfur + Nicotinamide adenine dinucleotide phosphate - reduced → 4-Methyl-5-(2-phosphoethyl)-thiazole + AMP + CO2 + 2 H2O + IscS sulfur acceptor protein + Nicotinamide adenine dinucleotide phosphate + Diphosphate  (cytosol)

27. ISC Cysteine desulfuration (ICYSDS)
   L-Cysteine + IscS sulfur acceptor protein → L-Alanine + IscS with bound sulfur  (cytosol)
   Genes: WP_005954923.1

28. ISC [2Fe-2S] regeneration (I2FE2SR)
   [2Fe-1S] desulfurated iron-sulfur cluster + IscS with bound sulfur + IscU scaffold protein → 4 H+ + IscS sulfur acceptor protein + IscU with bound [2Fe-2S] cluster  (cytosol)
   Genes: WP_005954922.1 and WP_005954923.1

29. ISC [2Fe-2S] Transfer (I2FE2ST)
   4 H+ + IscU with bound [2Fe-2S] cluster → [2Fe-2S] iron-sulfur cluster + IscU scaffold protein  (cytosol)
   Genes: WP_005954922.1 and WP_005954923.1

30. Biotin synthase (BTS5)
   [2Fe-2S] iron-sulfur cluster + S-Adenosyl-L-methionine + Dethiobiotin → [2Fe-1S] desulfurated iron-sulfur cluster + Biotin + 5'-Deoxyadenosine + H+ + L-Methionine  (cytosol)
   Genes: WP_005955022.1

31. Biotin synthase (BTS3r), EC 2.8.1.6
   Dethiobiotin + 2 Sulfur ⇌ Biotin + Hydrogen sulfide  (cytosol)
   Genes: WP_005960096.1

32. 5'-deoxyadenosine nuclosidase (5DOAN)
   5'-Deoxyadenosine + H2O → 5'-deoxyribose + Adenine  (cytosol)

33. Dihydrofolate synthase (DHFS), EC 6.3.2.17
   ATP + Dihydropteroate + L-Glutamate → ADP + 7,8-Dihydrofolate + H+ + Phosphate  (cytosol)
   Genes: WP_005958185.1

34. Dihydrofolate reductase (DHFR), EC 1.5.1.3
   7,8-Dihydrofolate + H+ + Nicotinamide adenine dinucleotide phosphate - reduced ⇌ Nicotinamide adenine dinucleotide phosphate + 5,6,7,8-Tetrahydrofolate  (cytosol)
   Genes: WP_005957633.1

35. Glutamyl-tRNA synthetase (GLUTRS), EC 6.1.1.24
   ATP + L-Glutamate + TRNA (Glu) → AMP + L-Glutamyl-tRNA(Glu) + Diphosphate  (cytosol)
   Genes: WP_005955188.1

36. Glutamyl-tRNA reductase (GLUTRR), EC 1.2.1.70
   L-Glutamyl-tRNA(Glu) + H+ + Nicotinamide adenine dinucleotide phosphate - reduced → L-Glutamate 1-semialdehyde + Nicotinamide adenine dinucleotide phosphate + TRNA (Glu)  (cytosol)
   Genes: WP_005958261.1

37. Glutamate-1-semialdehyde aminotransferase (G1SAT), EC 5.4.3.8
   L-Glutamate 1-semialdehyde ⇌ 5-Amino-4-oxopentanoate  (cytosol)
   Genes: WP_005958232.1

38. Porphobilinogen synthase (PPBNGS), EC 4.2.1.24
   2 5-Amino-4-oxopentanoate → H+ + 2 H2O + Porphobilinogen  (cytosol)
   Genes: WP_005958227.1

39. Hydroxymethylbilane synthase (HMBS), EC 4.3.1.8
   H2O + 4 Porphobilinogen → Hydroxymethylbilane + 4 Ammonium  (cytosol)
   Genes: WP_005958209.1

40. Uroporphyrinogen-III synthase (UPP3S), EC 4.2.1.75
   Hydroxymethylbilane → H2O + Uroporphyrinogen III  (cytosol)
   Genes: WP_005958251.1

41. Uroporphyrinogen decarboxylase (uroporphyrinogen III) (UPPDC1), EC 4.1.1.37
   4 H+ + Uroporphyrinogen III → 4 CO2 + Coproporphyrinogen III  (cytosol)

42. Coproporphyrinogen oxidase (O2 required) (CPPPGO), EC 1.3.3.3
   Coproporphyrinogen III + 2 H+ + O2 → 2 CO2 + 2 H2O + Protoporphyrinogen IX  (cytosol)
   Genes: WP_005958330.1 or WP_005960099.1 or WP_005960139.1

43. Protoporphyrinogen oxidase (aerobic) (PPPGO), EC 1.3.3.4
   1.5 O2 + Protoporphyrinogen IX → 3 H2O + Protoporphyrin  (cytosol)
   Genes: WP_005957088.1

44. Ferrochelatase (FCLT), EC 4.99.1.1
   Fe2+ + Protoporphyrin → 2 H+ + Protoheme  (cytosol)

45. 4-amino-2-methyl-5-phosphomethylpyrimidine synthetase (AMPMS2)
   5-amino-1-(5-phospho-D-ribosyl)imidazole + H2O + Nicotinamide adenine dinucleotide → 4-Amino-2-methyl-5-phosphomethylpyrimidine + 2 Formate + 3 H+ + Nicotinamide adenine dinucleotide - reduced  (cytosol)
   Genes: WP_005958401.1

46. Phosphomethylpyrimidine kinase (PMPK), EC 2.7.4.7
   4-Amino-2-methyl-5-phosphomethylpyrimidine + ATP → 2-Methyl-4-amino-5-hydroxymethylpyrimidine diphosphate + ADP  (cytosol)
   Genes: WP_005957183.1

47. 2-Methyl-4-amino-5-hydroxymethylpyrimidine diphosphatase (2MAHMP)
   2-Methyl-4-amino-5-hydroxymethylpyrimidine diphosphate + H2O → 4-Amino-2-methyl-5-phosphomethylpyrimidine + H+ + Phosphate  (cytosol)
   Genes: WP_005959632.1 or WP_035907662.1

48. L-aspartate oxidase (ASPO6), EC 1.4.3.16
   L-Aspartate + O2 → H+ + Hydrogen peroxide + Iminoaspartate  (cytosol)

49. Quinolinate synthase (QULNS), EC 2.5.1.72
   Dihydroxyacetone phosphate + Iminoaspartate → 2 H2O + Phosphate + Quinolinate  (cytosol)
   Genes: WP_005957281.1

50. Nicotinate-nucleotide diphosphorylase (carboxylating) (NNDPR), EC 2.4.2.19
   2 H+ + 5-Phospho-alpha-D-ribose 1-diphosphate + Quinolinate → CO2 + Nicotinate D-ribonucleotide + Diphosphate  (cytosol)
   Genes: WP_005957046.1

51. Biotin synthase (BTS4), EC 2.8.1.6
   S-Adenosyl-L-methionine + Dethiobiotin + Sulfur → Biotin + 5'-Deoxyadenosine + H+ + L-Methionine  (cytosol)
   Genes: WP_005955022.1

52. 3,4-Dihydroxy-2-butanone-4-phosphate synthase (DB4PS), EC 4.1.99.12
   D-Ribulose 5-phosphate → 3,4-dihydroxy-2-butanone 4-phosphate + Formate + H+  (cytosol)
   Genes: WP_005955794.1

53. Riboflavin synthase (RBFSa), EC 2.5.1.78
   4-(1-D-Ribitylamino)-5-aminouracil + 3,4-dihydroxy-2-butanone 4-phosphate → 6,7-Dimethyl-8-(1-D-ribityl)lumazine + 2 H2O + Phosphate  (cytosol)
   Genes: WP_005959383.1 or (WP_005959361.1 and WP_005959383.1)

54. Riboflavin synthase (RBFSb), EC 2.5.1.9
   2 6,7-Dimethyl-8-(1-D-ribityl)lumazine → 4-(1-D-Ribitylamino)-5-aminouracil + Riboflavin  (cytosol)
   Genes: WP_005959361.1 or WP_005959383.1 or (WP_005959361.1 and WP_005959383.1)

55. Riboflavin kinase (RBFK), EC 2.7.1.26
   ATP + Riboflavin → ADP + FMN + H+  (cytosol)
   Genes: WP_005959481.1

56. FMN adenylyltransferase (FMNAT), EC 2.7.7.2
   ATP + FMN + H+ → Flavin adenine dinucleotide oxidized + Diphosphate  (cytosol)
   Genes: WP_005959481.1

57. FMN reductase (FMNRx), EC 1.5.1.42
   FMN + H+ + Nicotinamide adenine dinucleotide - reduced → Reduced FMN + Nicotinamide adenine dinucleotide  (cytosol)
   Genes: WP_005957220.1

58. GDP diphosphokinase (GDPDPK), EC 2.7.6.5
   ATP + GDP → AMP + H+ + Guanosine 3',5'-bis(diphosphate)  (cytosol)
   Genes: WP_005958248.1

59. Guanosine-3',5'-bis(diphosphate) 3'-diphosphatase (PPGPPDP), EC 3.1.7.2
   H2O + Guanosine 3',5'-bis(diphosphate) → GDP + Diphosphate  (cytosol)

60. Glutathione oxidoreductase (GTHOr), EC 1.8.1.7
   Oxidized glutathione + H+ + Nicotinamide adenine dinucleotide phosphate - reduced ⇌ 2 Reduced glutathione + Nicotinamide adenine dinucleotide phosphate  (cytosol)
   Genes: WP_005959477.1

61. GTP cyclohydrolase I (GTPCI), EC 3.5.4.16
   GTP + H2O → 2-Amino-4-hydroxy-6-(erythro-1,2,3-trihydroxypropyl)dihydropteridine triphosphate + Formate + H+  (cytosol)
   Genes: WP_005956874.1 or WP_005958213.1 or WP_005958241.1

62. Dihydroneopterin triphosphate pyrophosphatase (DNTPPA), EC 3.6.1.67
   2-Amino-4-hydroxy-6-(erythro-1,2,3-trihydroxypropyl)dihydropteridine triphosphate + H2O → Dihydroneopterin monophosphate + H+ + Diphosphate  (cytosol)
   Genes: WP_005955162.1 or WP_005958302.1

63. Dihydroneopterin monophosphate dephosphorylase (DNMPPA), EC 3.6.1.-
   Dihydroneopterin monophosphate + H2O → Dihydroneopterin + Phosphate  (cytosol)
   Genes: WP_005958302.1

64. GTP cyclohydrolase II (25drapp) (GTPCII2), EC 3.5.4.25
   GTP + 3 H2O → 2,5-Diamino-6-(ribosylamino)-4-(3H)-pyrimidinone 5'-phosphate + Formate + 2 H+ + Diphosphate  (cytosol)
   Genes: WP_005955794.1

65. Diaminohydroxyphosphoribosylaminopryrimidine deaminase (25drapp) (DHPPDA2), EC 3.5.4.26
   2,5-Diamino-6-(ribosylamino)-4-(3H)-pyrimidinone 5'-phosphate + H+ + H2O → 5-Amino-6-(5'-phosphoribosylamino)uracil + Ammonium  (cytosol)
   Genes: WP_005959379.1

66. 5-amino-6-(5-phosphoribosylamino)uracil reductase (APRAUR), EC 1.1.1.193
   5-Amino-6-(5'-phosphoribosylamino)uracil + H+ + Nicotinamide adenine dinucleotide phosphate - reduced → 5-Amino-6-(5'-phosphoribitylamino)uracil + Nicotinamide adenine dinucleotide phosphate  (cytosol)
   Genes: WP_005959379.1

67. Pyrimidine phosphatase (PMDPHT), EC 3.1.3.-
   5-Amino-6-(5'-phosphoribitylamino)uracil + H2O → 4-(1-D-Ribitylamino)-5-aminouracil + Phosphate  (cytosol)

68. GTP diphosphokinase (GTPDPK), EC 2.7.6.5
   ATP + GTP → AMP + Guanosine 3'-diphosphate 5'-triphosphate + H+  (cytosol)
   Genes: WP_005958248.1 or WP_005959221.1

69. Guanosine 3'-diphosphate 5'-triphosphate 3'-diphosphatase (GDPTPDP), EC 3.1.7.2
   Guanosine 3'-diphosphate 5'-triphosphate + H2O → GTP + Diphosphate  (cytosol)

70. Hydroxymethylpyrimidine kinase (ATP) (HMPK1), EC 2.7.1.49
   4-Amino-5-hydroxymethyl-2-methylpyrimidine + ATP → 4-Amino-2-methyl-5-phosphomethylpyrimidine + ADP + H+  (cytosol)
   Genes: WP_005957183.1 or WP_005959363.1

71. 3-methyl-2-oxobutanoate hydroxymethyltransferase (MOHMT), EC 2.1.2.11
   3-Methyl-2-oxobutanoate + H2O + 5,10-Methylenetetrahydrofolate → 2-Dehydropantoate + 5,6,7,8-Tetrahydrofolate  (cytosol)
   Genes: WP_005956936.1

72. 2-dehydropantoate 2-reductase (DPR), EC 1.1.1.169
   2-Dehydropantoate + H+ + Nicotinamide adenine dinucleotide phosphate - reduced → Nicotinamide adenine dinucleotide phosphate + (R)-Pantoate  (cytosol)

73. Pantothenate synthase (PANTS), EC 6.3.2.1
   Beta-Alanine + ATP + (R)-Pantoate → AMP + H+ + (R)-Pantothenate + Diphosphate  (cytosol)
   Genes: WP_005956961.1

74. Pantothenate kinase (PNTK), EC 2.7.1.33
   ATP + (R)-Pantothenate → D-4'-Phosphopantothenate + ADP + H+  (cytosol)
   Genes: WP_005960089.1

75. Phosphopantothenate-cysteine ligase (PPNCL2), EC 6.3.2.5
   D-4'-Phosphopantothenate + CTP + L-Cysteine → N-((R)-4-Phosphopantothenoyl)-L-cysteine + CMP + H+ + Diphosphate  (cytosol)
   Genes: WP_005959461.1

76. Phosphopantothenoylcysteine decarboxylase (PPCDC), EC 4.1.1.36
   N-((R)-4-Phosphopantothenoyl)-L-cysteine + H+ → CO2 + Pantetheine 4'-phosphate  (cytosol)
   Genes: WP_005959461.1

77. Pantetheine-phosphate adenylyltransferase (PTPATi), EC 2.7.7.3
   ATP + H+ + Pantetheine 4'-phosphate → Dephospho-CoA + Diphosphate  (cytosol)
   Genes: WP_005958424.1

78. Dephospho-CoA kinase (DPCOAK), EC 2.7.1.24
   ATP + Dephospho-CoA → ADP + Coenzyme A + H+  (cytosol)
   Genes: WP_005959516.1

79. NAD diphosphatase (NADDP), EC 3.6.1.9
   H2O + Nicotinamide adenine dinucleotide → AMP + 2 H+ + NMN  (cytosol)
   Genes: WP_005959517.1

80. Nicotinamide-nucleotide adenylyltransferase (NMNAT), EC 2.7.7.18
   ATP + H+ + NMN → Nicotinamide adenine dinucleotide + Diphosphate  (cytosol)
   Genes: WP_005957725.1

81. NAD kinase (NADK), EC 2.7.1.23
   ATP + Nicotinamide adenine dinucleotide → ADP + H+ + Nicotinamide adenine dinucleotide phosphate  (cytosol)
   Genes: WP_005956489.1

82. NAD nucleosidase (NADN), EC 3.5.1.-
   H2O + Nicotinamide adenine dinucleotide → ADPribose + H+ + Nicotinamide  (cytosol)

83. Nicotinamidase (NNAM), EC 3.5.1.19
   H2O + Nicotinamide → Nicotinate + Ammonium  (cytosol)
   Genes: WP_005959613.1 or WP_005959681.1

84. NAD synthase (nh3) (NADS1), EC 6.3.1.5
   ATP + Deamino-NAD+ + Ammonium → AMP + H+ + Nicotinamide adenine dinucleotide + Diphosphate  (cytosol)

85. Naphthoate synthase (NPHS), EC 4.1.3.36
   O-Succinylbenzoyl-CoA → Coenzyme A + 1,4-Dihydroxy-2-naphthoate  (cytosol)

86. Tyrosine lyase (TYRL), EC 4.1.99.19
   S-Adenosyl-L-methionine + Nicotinamide adenine dinucleotide phosphate - reduced + L-Tyrosine → P-Cresol + 5'-Deoxyadenosine + Dehydroglycine + H+ + L-Methionine + Nicotinamide adenine dinucleotide phosphate  (cytosol)
   Genes: WP_005957078.1

87. 4-Hydroxy-L-threonine kinase (4HTHRK), EC 2.7.1
   4-Hydroxy-L-threonine + ATP → ADP + H+ + O-Phospho-4-hydroxy-L-threonine  (cytosol)

88. 4-Hydroxy-L-threonine synthase (4HTHRS), EC 4.2.3.1
   H2O + O-Phospho-4-hydroxy-L-threonine → 4-Hydroxy-L-threonine + Phosphate  (cytosol)
   Genes: WP_005959569.1

89. Hypothetical enyme (HYPOE), EC 3.1.3.74
   H2O + Pyridoxamine 5'-phosphate → Phosphate + Pyridoxamine  (cytosol)
   Genes: WP_005957496.1

90. Pyridoxamine kinase (PYDAMK), EC 2.7.1.35
   ATP + Pyridoxamine → ADP + H+ + Pyridoxamine 5'-phosphate  (cytosol)
   Genes: WP_005959363.1

Genes: WP_005959632.1, WP_035907662.1, WP_005959569.1, WP_005957251.1, WP_005957487.1, WP_005956833.1, WP_005958401.1, WP_005959379.1, WP_005960096.1, WP_005955022.1, WP_005958681.1, WP_005958330.1, WP_005960099.1, WP_005960139.1, WP_005955794.1, WP_005957633.1, WP_005958185.1, WP_005957243.1, WP_005958022.1, WP_005958302.1, WP_005955162.1, WP_005959516.1, WP_005957597.1, WP_005959350.1, WP_005959666.1, WP_005959481.1, WP_005957220.1, WP_005958232.1, WP_005958248.1, WP_005958261.1, WP_005955188.1, WP_005959477.1, WP_005956874.1, WP_005958213.1, WP_005958241.1, WP_005959221.1, WP_005958209.1, WP_005957183.1, WP_005959363.1, WP_005957496.1, WP_005954922.1, WP_005954923.1, WP_005958407.1, WP_005955939.1, WP_005956677.1, WP_005956936.1, WP_005959517.1, WP_005956489.1, WP_005957725.1, WP_005959613.1, WP_005959681.1, WP_005957046.1, WP_005956961.1, WP_005958252.1, WP_005960089.1, WP_005958227.1, WP_005959461.1, WP_005957088.1, WP_005958424.1, WP_005959619.1, WP_005957281.1, WP_005959383.1, WP_005959361.1, WP_005960169.1, WP_005952821.1, WP_005957078.1, WP_005956060.1, WP_005958251.1